# Vancomycin resistance - Pseudomonas sp. NyZ201
KEGG pathway psny01502
Organism: Pseudomonas sp. NyZ201 (Prokaryotes > Bacteria > other Gammaproteobacteria > Pseudomonas)
The steps and any description are KEGG's general ones. This genome's genes are matched to them by orthology.
Only part of this genome's gene assignments is listed here.
Class: Human Diseases > Drug resistance: antimicrobial

[Genes]
* mraY (ACPFMA_05315): phospho-N-acetylmuramoyl-pentapeptide-transferase [K01000; EC 2.7.8.13]
* alr (ACPFMA_27910): alanine racemase [K01775; EC 5.1.1.1]
* murG (ACPFMA_05330): UDP-N-acetylglucosamine--N-acetylmuramyl-(pentapeptide) pyrophosphoryl-undecaprenol N-acetylglucosamine transferase [K02563; EC 2.4.1.227]
